Glutamate metabolism in Prevotella disiens FB035-09AN
Subsystem of AGORA 1.03 Prevotella disiens FB035-09AN, a genome-scale metabolic model of Prevotella disiens FB035-09AN. It holds 6 reactions and 7 genes.

1. glutamate racemase, EC 5.1.1.3
   D-Glutamate <-> L-glutamate(1-)  (cytosol)
   Genes: 866771.4.peg.1023

2. Glutamine Synthetase, EC 6.3.1.2
   ATP + L-glutamate(1-) + Ammonium -> ADP + L-glutamine + H+ + phosphate  (cytosol)
   Genes: 866771.4.peg.2629 or 866771.4.peg.389

3. glutaminase, EC 1.4.1.13, 1.4.7.1, 3.5.1.2
   L-glutamine + H2O -> L-glutamate(1-) + Ammonium  (cytosol)
   Genes: g.3459.peg.746

4. glutamate dehydrogenase (NADP), EC 1.4.1.13, 1.4.1.3, 1.4.1.4
   L-glutamate(1-) + H2O + NADP+ <-> 2-Oxoglutarate + H+ + NADPH + Ammonium  (cytosol)
   Genes: 866771.4.peg.2477

5. L-Glutamate:NADP+ oxidoreductase (transaminating)
   2 L-glutamate(1-) + NADP+ <-> 2-Oxoglutarate + L-glutamine + H+ + NADPH  (cytosol)
   Genes: g.3459.peg.1522

6. glutamate synthase (NADPH), EC 1.4.1.13
   2-Oxoglutarate + L-glutamine + H+ + NADPH -> 2 L-glutamate(1-) + NADP+  (cytosol)
   Genes: 866771.4.peg.291